L_lactis_3A (DriesClose/Validation-PaRMMoSaHN): firefly bioluminescence
Organism: an organism or community that the file does not name
15 reactions and 8 genes.

1. cellobiose glucohydrolase (rxn00020_c0), EC 3.2.1.21
   H2O + CELB => 2 beta-D-Glucose  (cytosol)
   Genes: EABAIN_01065 or EABAIN_02290 or EABAIN_04415 or EABAIN_07255 or EABAIN_07515 or EABAIN_07675 or EABAIN_09015 or EABAIN_12540

2. cellobiose glucohydrolase (rxn00222_c0), EC 3.2.1.21
   H2O + CELB => 2 D-Glucose  (cytosol)
   Genes: EABAIN_01065 or EABAIN_02290 or EABAIN_04415 or EABAIN_07255 or EABAIN_07515 or EABAIN_07675 or EABAIN_09015 or EABAIN_12540

3. beta-glucosidase (methyl-alpha-D-glucoside) (rxn09978_c0), EC 3.2.1.21
   H2O + alpha-Methyl-D-glucoside <=> D-Glucose + Methanol  (cytosol)
   Genes: EABAIN_01065 or EABAIN_02290 or EABAIN_04415 or EABAIN_07255 or EABAIN_07515 or EABAIN_07675 or EABAIN_09015 or EABAIN_12540

4. beta-glucosidase (rxn09979_c0), EC 3.2.1.21
   H2O + beta-Methylglucoside <=> D-Glucose + Methanol  (cytosol)
   Genes: EABAIN_01065 or EABAIN_02290 or EABAIN_04415 or EABAIN_07255 or EABAIN_07515 or EABAIN_07675 or EABAIN_09015 or EABAIN_12540

5. beta-D-Glucosyl-2-coumarinate glucohydrolase (rxn03402_c0), EC 3.2.1.21
   H2O + beta-D-Glucosyl-2-coumarinate => D-Glucose + 2-Coumarinate  (cytosol)
   Genes: EABAIN_01065 or EABAIN_02290 or EABAIN_04415 or EABAIN_07255 or EABAIN_07515 or EABAIN_07675 or EABAIN_09015 or EABAIN_12540

6. D-Glucoside glucohydrolase (rxn06403_c0), EC 3.2.1.21
   H2O + D-Glucoside => D-Glucose + ROH  (cytosol)
   Genes: EABAIN_01065 or EABAIN_02290 or EABAIN_04415 or EABAIN_07255 or EABAIN_07515 or EABAIN_07675 or EABAIN_09015 or EABAIN_12540

7. Cyanoglycoside glucohydrolase (rxn06823_c0), EC 3.2.1.21
   H2O + Cyanoglycoside => D-Glucose + Cyanohydrin  (cytosol)
   Genes: EABAIN_01065 or EABAIN_02290 or EABAIN_04415 or EABAIN_07255 or EABAIN_07515 or EABAIN_07675 or EABAIN_09015 or EABAIN_12540

8. cellobiose glucohydrolase (rxn15007_c0), EC 3.2.1.21
   H2O + beta-Cellobiose => 2 beta-D-Glucose  (cytosol)
   Genes: EABAIN_01065 or EABAIN_02290 or EABAIN_04415 or EABAIN_07255 or EABAIN_07515 or EABAIN_07675 or EABAIN_09015 or EABAIN_12540

9. cellobiose glucohydrolase (rxn15033_c0), EC 3.2.1.21
   H2O + alpha-Cellobiose => 2 ALPHA-D-GLUCOSE  (cytosol)
   Genes: EABAIN_01065 or EABAIN_02290 or EABAIN_04415 or EABAIN_07255 or EABAIN_07515 or EABAIN_07675 or EABAIN_09015 or EABAIN_12540

10. Cyanoglycoside glucohydrolase (rxn15501_c0), EC 3.2.1.21
   H2O + Cyanoglycoside => beta-D-Glucose + Cyanohydrin  (cytosol)
   Genes: EABAIN_01065 or EABAIN_02290 or EABAIN_04415 or EABAIN_07255 or EABAIN_07515 or EABAIN_07675 or EABAIN_09015 or EABAIN_12540

11. Cyanoglycoside glucohydrolase (rxn15502_c0), EC 3.2.1.21
   H2O + Cyanoglycoside => Cyanohydrin + ALPHA-D-GLUCOSE  (cytosol)
   Genes: EABAIN_01065 or EABAIN_02290 or EABAIN_04415 or EABAIN_07255 or EABAIN_07515 or EABAIN_07675 or EABAIN_09015 or EABAIN_12540

12. beta-D-Glucosyl-2-coumarinate glucohydrolase (rxn15505_c0), EC 3.2.1.21
   H2O + beta-D-Glucosyl-2-coumarinate => beta-D-Glucose + 2-Coumarinate  (cytosol)
   Genes: EABAIN_01065 or EABAIN_02290 or EABAIN_04415 or EABAIN_07255 or EABAIN_07515 or EABAIN_07675 or EABAIN_09015 or EABAIN_12540

13. beta-D-Glucosyl-2-coumarinate glucohydrolase (rxn15506_c0), EC 3.2.1.21
   H2O + beta-D-Glucosyl-2-coumarinate => 2-Coumarinate + ALPHA-D-GLUCOSE  (cytosol)
   Genes: EABAIN_01065 or EABAIN_02290 or EABAIN_04415 or EABAIN_07255 or EABAIN_07515 or EABAIN_07675 or EABAIN_09015 or EABAIN_12540

14. 1,4-beta-D-Glucan glucohydrolase (rxn15575_c0), EC 3.2.1.21
   H2O + Cellulose => beta-D-Glucose  (cytosol)
   Genes: EABAIN_01065 or EABAIN_02290 or EABAIN_04415 or EABAIN_07255 or EABAIN_07515 or EABAIN_07675 or EABAIN_09015 or EABAIN_12540

15. Extracellular cellulose degradation (rxn90112_c0), EC 3.2.1.21
   499 H2O + Cellulose-e0 => 500 D-Glucose  (extracellular space)
   Genes: EABAIN_01065 or EABAIN_02290 or EABAIN_04415 or EABAIN_07255 or EABAIN_07515 or EABAIN_07675 or EABAIN_09015 or EABAIN_12540

Genes: EABAIN_01065, EABAIN_02290, EABAIN_04415, EABAIN_07255, EABAIN_07515, EABAIN_07675, EABAIN_09015, EABAIN_12540